Gut microbiome atlas model msp_0182: Citrate cycle (TCA cycle)
Organism: Firmicutes bacterium CAG:424 (metagenomic species pangenome msp_0182)
8 reactions.
The model file names no subsystems; reactions are grouped by the subsystem or pathway that their identifiers have in BiGG, VMH, KEGG or MetaCyc, so a group may be only a fragment of its pathway.

- H+ + Oxalosuccinate -> CO2 + 2-Oxoglutarate in the cytosol. Oxalosuccinate:NADP+ oxidoreductase (decarboxylating) (EC 1.1.1.42), no gene assigned.
- ATP + Pyruvate + H2CO3 <-> ADP + Phosphate + Oxaloacetate + H+ in the cytosol. Pyruvate:carbon-dioxide ligase (ADP-forming) (EC 6.4.1.1), no gene assigned.
- H2O + Acetyl-CoA + Oxaloacetate -> CoA + H+ + Citrate in the cytosol. Citrate oxaloacetate-lyase ((pro-3S)-CH2COO- -> acetyl-CoA) (EC 2.3.3.1, 2.3.3.3, 4.1.3.7), no gene assigned.
- Citrate <-> H2O + cis-Aconitate in the cytosol. citrate hydro-lyase (EC 4.2.1.3, 4.2.1.4), no gene assigned.
- Isocitrate <-> H2O + cis-Aconitate in the cytosol. isocitrate hydro-lyase (EC 4.2.1.3), no gene assigned.
- L-Malate <-> H2O + Fumarate in the cytosol. (S)-Malate hydro-lyase (EC 4.2.1.2), no gene assigned.
- Succinate + Q <-> Fumarate + QH2 in the cytosol. Succinate:ubiquinone oxidoreductase (EC 1.3.5.1), no gene assigned.
- NADPH + H+ + Oxalosuccinate -> NADP + Isocitrate in the cytosol. Isocitrate:NADP+ oxidoreductase (decarboxylating) (EC 1.1.1.42), no gene assigned.